blankName (saracardoso/Metabolic_Models): Pool reactions
Organism: Homo sapiens
25 reactions and 19 genes.

1. MAR00010, EC 3.1.1.23
   1-acylglycerol-VLDL pool + H2O -> glycerol + fatty acid-VLDL pool  (cytosol)
   Genes: MGLL or ABHD12 or ABHD6

2. MAR00011
   0.5 fatty acid-chylomicron pool + 0.5 fatty acid-VLDL pool -> fatty acid-uptake pool  (extracellular) Closed in the default model.

3. MAR00012
   fatty acid-uptake pool -> 0.0001 (10Z)-heptadecenoic acid + 0.0001 (11Z,14Z)-eicosadienoic acid + 0.0001 (11Z,14Z,17Z)-eicosatrienoic acid + 0.0001 (13Z)-eicosenoic acid + 0.0001 (13Z)-octadecenoic acid + 0.0001 (13Z,16Z)-docosadienoic acid + 0.0001 (4Z,7Z,10Z,13Z,16Z)-DPA + 0.0001 (6Z,9Z)-octadecadienoic acid + 0.0001 (6Z,9Z,12Z,15Z,18Z)-TPA + 0.0001 (6Z,9Z,12Z,15Z,18Z,21Z)-THA + 0.0001 (7Z)-octadecenoic acid + 0.0001 (7Z)-tetradecenoic acid + 0.0001 (9E)-tetradecenoic acid + 0.0001 (9Z,12Z,15Z,18Z)-TTA + 0.0001 (9Z,12Z,15Z,18Z,21Z)-TPA + 0.0001 10,13,16,19-docosatetraenoic acid + 0.0001 10,13,16-docosatriynoic acid + 0.0001 12,15,18,21-tetracosatetraenoic acid + 0.0001 13,16,19-docosatrienoic acid + 0.0001 7-palmitoleic acid + 0.0001 8,11-eicosadienoic acid + 0.0001 9-eicosenoic acid + 0.0001 9-heptadecylenic acid + 0.0001 adrenic acid + 0.0082 arachidonate + 0.0001 behenic acid + 0.0001 cerotic acid + 0.0001 cis-cetoleic acid + 0.0001 cis-erucic acid + 0.0001 cis-gondoic acid + 0.0001 cis-vaccenic acid + 0.0041 DHA + 0.002 dihomo-gamma-linolenate + 0.0001 DPA + 0.0001 eicosanoate + 0.0001 elaidate + 0.001 EPA + 0.0001 gamma-linolenate + 0.0001 henicosanoic acid + 0.0001 lauric acid + 0.0001 lignocerate + 0.1535 linoleate + 0.0092 linolenate + 0.0001 margaric acid + 0.0001 mead acid + 0.0338 myristic acid + 0.0001 nervonic acid + 0.0001 nonadecylic acid + 0.3837 oleate + 0.0001 omega-3-arachidonic acid + 0.3015 palmitate + 0.0522 palmitolate + 0.0001 pentadecylic acid + 0.0001 physeteric acid + 0.046 stearate + 0.0001 stearidonic acid + 0.0001 tricosanoic acid + 0.0001 tridecylic acid + 0.0001 ximenic acid  (extracellular) Closed in the default model.

4. MAR00013, EC 3.1.1.34
   HDL -> 20 cholesterol + 160 cholesterol-ester pool + HDL remnant  (extracellular)
   Genes: LPL Closed in the default model.

5. MAR00014, EC 3.1.1.34
   LDL -> 680 cholesterol + 1515 cholesterol-ester pool + LDL remnant  (extracellular)
   Genes: LPL Closed in the default model.

6. MAR00477
   2 bile-PC pool + PC-LD pool + PE-LD pool -> phospholipids extracellular pool  (extracellular) Closed in the default model.

7. MAR01185
   4(R)-hydroxy-dodec-(6Z)-enoate + CoA -> (2E)-dodecenoyl-CoA + H+ + O2  (mitochondria)

8. MAR01227
   4(S)-hydroxy-dodec-(6Z)-enoate + CoA -> (2E)-dodecenoyl-CoA + H+ + O2  (mitochondria)

9. MAR05233
   HDL remnant -> 2 apoA1 + 30 H+ + 90 PC-LD pool + 25 PE-LD pool + 30 PS-LD pool + 75 SM pool  (lysosome) Closed in the default model.

10. MAR05234
   2 apoA1 + 20 cholesterol + 160 cholesterol-ester pool + 30 H+ + 90 PC-LD pool + 25 PE-LD pool + 30 PS-LD pool + 75 SM pool -> HDL  (endoplasmic reticulum)

11. MAR05238
   LDL remnant -> 25 2-lysolecithin pool + apoB100 + 110 CDP-diacylglycerol-LD-PI pool + 220 H+ + 425 PC-LD pool + 30 PE-LD pool + 160 SM pool  (lysosome)

12. MAR05239
   25 2-lysolecithin pool + apoB100 + 110 CDP-diacylglycerol-LD-PI pool + 680 cholesterol + 1515 cholesterol-ester pool + 220 H+ + 425 PC-LD pool + 30 PE-LD pool + 160 SM pool -> LDL  (endoplasmic reticulum) Closed in the default model.

13. MAR05243
   VLDL remnant -> 165 2-lysolecithin pool + apoB100 + 7 apoE + 500 cholesterol + 1645 cholesterol-ester pool + H+ + 2165 PC-LD pool + 185 PE-LD pool + PI pool + 755 SM pool  (lysosome)

14. cholesterol-ester pool formation and breakdown
   cholesterol-ester pool -> 0.0004 cholesterol-ester-10,13,16,19-docosa + 0.0004 cholesterol-ester-10,13,16-docosa + 0.0004 cholesterol-ester-10-hepta + 0.0004 cholesterol-ester-11,14,17-eico + 0.0004 cholesterol-ester-11,14-eicosa + 0.0004 cholesterol-ester-11-docose + 0.0004 cholesterol-ester-11-eico + 0.0004 cholesterol-ester-12,15,18,21-tetracosa + 0.0004 cholesterol-ester-13,16,19-doco + 0.0004 cholesterol-ester-13,16-docosa + 0.0004 cholesterol-ester-13-docose + 0.0004 cholesterol-ester-13-eicose + 0.0004 cholesterol-ester-13-octade + 0.0004 cholesterol-ester-15-tetra + 0.0278 cholesterol-ester-4,7,10,13,16,19-doco + 0.0038 cholesterol-ester-4,7,10,13,16-docosa + 0.0116 cholesterol-ester-5,8,11,14,17-eico + 0.0004 cholesterol-ester-5,8,11-eico + 0.0004 cholesterol-ester-5-tetra + 0.0004 cholesterol-ester-6,9,12,15,18,21-tetra + 0.0004 cholesterol-ester-6,9,12,15,18-tetraco + 0.0025 cholesterol-ester-6,9,12,15-octa + 0.0004 cholesterol-ester-6,9-octa + 0.0059 cholesterol-ester-7,10,13,16,19-docosa + 0.0014 cholesterol-ester-7,10,13,16-docosa + 0.0004 cholesterol-ester-7-hexa + 0.0004 cholesterol-ester-7-octade + 0.0004 cholesterol-ester-7-tetrade + 0.0115 cholesterol-ester-8,11,14,17-eico + 0.0004 cholesterol-ester-8,11-eico + 0.0004 cholesterol-ester-9,12,15,18,21-tetra + 0.0004 cholesterol-ester-9,12,15,18-tetraco + 0.0004 cholesterol-ester-9-eicose + 0.0004 cholesterol-ester-9-heptade + 0.0004 cholesterol-ester-9-octa + 0.0004 cholesterol-ester-9-tetrade + 0.1083 cholesterol-ester-arach + 0.025 cholesterol-ester-cis-vac + 0.0215 cholesterol-ester-dihomo-gamma + 0.0004 cholesterol-ester-docosa + 0.0004 cholesterol-ester-eico + 0.0029 cholesterol-ester-gamma-lin + 0.0004 cholesterol-ester-heneico + 0.0004 cholesterol-ester-hepta + 0.0004 cholesterol-ester-hexacosa + 0.0004 cholesterol-ester-hexecose + 0.0004 cholesterol-ester-laur + 0.1915 cholesterol-ester-lin + 0.0084 cholesterol-ester-linolen + 0.0133 cholesterol-ester-myrist + 0.0004 cholesterol-ester-nanode + 0.1545 cholesterol-ester-ol + 0.222 cholesterol-ester-palm + 0.0219 cholesterol-ester-palmn + 0.0004 cholesterol-ester-penta + 0.1498 cholesterol-ester-stea + 0.0004 cholesterol-ester-tetraco + 0.0004 cholesterol-ester-trico + 0.0004 cholesterol-ester-tridec  (lysosome) Closed in the default model.

15. MAR05244
   165 2-lysolecithin pool + apoB100 + 7 apoE + 500 cholesterol + 1645 cholesterol-ester pool + H+ + 2165 PC-LD pool + 185 PE-LD pool + PI pool + 755 SM pool + 10385 TAG-VLDL pool -> VLDL  (endoplasmic reticulum) Closed in the default model.

16. MAR05247
   chylomicron remnant -> 2-lysolecithin pool + apoB48 + apoE + 2 cholesterol + 3 cholesterol-ester pool + 2 H+ + PC-LD pool + PE-LD pool + PI pool + PS-LD pool + SM pool + 90 TAG-chylomicron pool  (lysosome)

17. MAR09022
   TAG-extraction -> 0.5 TAG-chylomicron pool + 0.5 TAG-VLDL pool  (extracellular)

18. 1-acylglycerol-3-phosphate pool formation and breakdown
   1-acylglycerol-3P pool <-> 0.0004 1-acylglycerol-3P-10,13,16,19-doco + 0.0004 1-acylglycerol-3P-10,13,16-docosa + 0.0004 1-acylglycerol-3P-10-heptade + 0.0004 1-acylglycerol-3P-11,14,17-eico + 0.0004 1-acylglycerol-3P-11,14-eicosa + 0.0004 1-acylglycerol-3P-11-docose + 0.0004 1-acylglycerol-3P-11-eico + 0.0004 1-acylglycerol-3P-12,15,18,21-tetra + 0.0004 1-acylglycerol-3P-13,16,19-doco + 0.0004 1-acylglycerol-3P-13,16-docosa + 0.0004 1-acylglycerol-3P-13-docose + 0.0004 1-acylglycerol-3P-13-eicose + 0.0004 1-acylglycerol-3P-13-octade + 0.0004 1-acylglycerol-3P-15-tetra + 0.0278 1-acylglycerol-3P-4,7,10,13,16,19-doco + 0.0038 1-acylglycerol-3P-4,7,10,13,16-docosa + 0.0116 1-acylglycerol-3P-5,8,11,14,17-eico + 0.0004 1-acylglycerol-3P-5,8,11-eico + 0.0004 1-acylglycerol-3P-5-tetrade + 0.0004 1-acylglycerol-3P-6,9,12,15,18,21-tetra + 0.0004 1-acylglycerol-3P-6,9,12,15,18-tetraco + 0.0025 1-acylglycerol-3P-6,9,12,15-octa + 0.0004 1-acylglycerol-3P-6,9-octa + 0.0059 1-acylglycerol-3P-7,10,13,16,19-docosa + 0.0014 1-acylglycerol-3P-7,10,13,16-docosa + 0.0004 1-acylglycerol-3P-7-hexade + 0.0004 1-acylglycerol-3P-7-octade + 0.0004 1-acylglycerol-3P-7-tetrade + 0.0115 1-acylglycerol-3P-8,11,14,17-eico + 0.0004 1-acylglycerol-3P-8,11-eico + 0.0004 1-acylglycerol-3P-9,12,15,18,21-tetra + 0.0004 1-acylglycerol-3P-9,12,15,18-tetraco + 0.0004 1-acylglycerol-3P-9-eicose + 0.0004 1-acylglycerol-3P-9-heptade + 0.0004 1-acylglycerol-3P-9-octade + 0.0004 1-acylglycerol-3P-9-tetrade + 0.1083 1-acylglycerol-3P-arach + 0.025 1-acylglycerol-3P-cis-vac + 0.0215 1-acylglycerol-3P-dihomo-gamma + 0.0004 1-acylglycerol-3P-docosa + 0.0004 1-acylglycerol-3P-eico + 0.0029 1-acylglycerol-3P-gamma-lin + 0.0004 1-acylglycerol-3P-heneico + 0.0004 1-acylglycerol-3P-heptade + 0.0004 1-acylglycerol-3P-hexacosa + 0.0004 1-acylglycerol-3P-hexecose + 0.0004 1-acylglycerol-3P-laur + 0.1915 1-acylglycerol-3P-lin + 0.0084 1-acylglycerol-3P-linolen + 0.0133 1-acylglycerol-3P-myrist + 0.0004 1-acylglycerol-3P-nanode + 0.1545 1-acylglycerol-3P-ol + 0.222 1-acylglycerol-3P-palm + 0.0219 1-acylglycerol-3P-palmn + 0.0004 1-acylglycerol-3P-pentade + 0.1498 1-acylglycerol-3P-stea + 0.0004 1-acylglycerol-3P-tetraco + 0.0004 1-acylglycerol-3P-trico + 0.0004 1-acylglycerol-3P-tridec  (cytosol)

19. MAR00561
   0.0001 1-acylglycerol-3P-10,13,16,19-doco + 0.0001 1-acylglycerol-3P-10,13,16-docosa + 0.0001 1-acylglycerol-3P-10-heptade + 0.0001 1-acylglycerol-3P-11,14,17-eico + 0.0001 1-acylglycerol-3P-11,14-eicosa + 0.0001 1-acylglycerol-3P-11-docose + 0.0001 1-acylglycerol-3P-11-eico + 0.0001 1-acylglycerol-3P-12,15,18,21-tetra + 0.0001 1-acylglycerol-3P-13,16,19-doco + 0.0001 1-acylglycerol-3P-13,16-docosa + 0.0001 1-acylglycerol-3P-13-docose + 0.0001 1-acylglycerol-3P-13-eicose + 0.0001 1-acylglycerol-3P-13-octade + 0.0001 1-acylglycerol-3P-15-tetra + 0.0081 1-acylglycerol-3P-4,7,10,13,16,19-doco + 0.0016 1-acylglycerol-3P-4,7,10,13,16-docosa + 0.0003 1-acylglycerol-3P-5,8,11,14,17-eico + 0.0001 1-acylglycerol-3P-5,8,11-eico + 0.0001 1-acylglycerol-3P-5-tetrade + 0.0001 1-acylglycerol-3P-6,9,12,15,18,21-tetra + 0.0001 1-acylglycerol-3P-6,9,12,15,18-tetraco + 0.0025 1-acylglycerol-3P-6,9,12,15-octa + 0.0001 1-acylglycerol-3P-6,9-octa + 0.0018 1-acylglycerol-3P-7,10,13,16,19-docosa + 0.0032 1-acylglycerol-3P-7,10,13,16-docosa + 0.0229 1-acylglycerol-3P-7-hexade + 0.0001 1-acylglycerol-3P-7-octade + 0.0001 1-acylglycerol-3P-7-tetrade + 0.0001 1-acylglycerol-3P-8,11,14,17-eico + 0.0001 1-acylglycerol-3P-8,11-eico + 0.0001 1-acylglycerol-3P-9,12,15,18,21-tetra + 0.0001 1-acylglycerol-3P-9,12,15,18-tetraco + 0.0001 1-acylglycerol-3P-9-eicose + 0.0001 1-acylglycerol-3P-9-heptade + 0.0001 1-acylglycerol-3P-9-octade + 0.0001 1-acylglycerol-3P-9-tetrade + 0.0521 1-acylglycerol-3P-arach + 0.0217 1-acylglycerol-3P-cis-vac + 0.0023 1-acylglycerol-3P-dihomo-gamma + 0.0001 1-acylglycerol-3P-docosa + 0.0001 1-acylglycerol-3P-eico + 0.003 1-acylglycerol-3P-gamma-lin + 0.0001 1-acylglycerol-3P-heneico + 0.0001 1-acylglycerol-3P-heptade + 0.0001 1-acylglycerol-3P-hexacosa + 0.0001 1-acylglycerol-3P-hexecose + 0.0001 1-acylglycerol-3P-laur + 0.281 1-acylglycerol-3P-lin + 0.0119 1-acylglycerol-3P-linolen + 0.0024 1-acylglycerol-3P-myrist + 0.0001 1-acylglycerol-3P-nanode + 0.4226 1-acylglycerol-3P-ol + 0.12 1-acylglycerol-3P-palm + 0.0001 1-acylglycerol-3P-palmn + 0.0001 1-acylglycerol-3P-pentade + 0.0384 1-acylglycerol-3P-stea + 0.0001 1-acylglycerol-3P-tetraco + 0.0001 1-acylglycerol-3P-trico + 0.0001 1-acylglycerol-3P-tridec -> 1-acylglycerol-3P-bile-PC pool  (cytosol)
   Evidence: PMID 3111757

20. acyl-CoA pool formation and breakdown
   acyl-CoA pool -> 0.0004 (10Z)-heptadecenoyl-CoA + 0.0004 (11Z)-docosenoyl-CoA + 0.0004 (11Z)-eicosenoyl-CoA + 0.0004 (11Z,14Z)-eicosadienoyl-CoA + 0.0004 (11Z,14Z,17Z)-eicosatrienoyl-CoA + 0.0004 (13Z)-docosenoyl-CoA + 0.0004 (13Z)-eicosenoyl-CoA + 0.0004 (13Z)-octadecenoyl-CoA + 0.0004 (13Z,16Z)-docosadienoyl-CoA + 0.0004 (15Z)-tetracosenoyl-CoA + 0.0038 (4Z,7Z,10Z,13Z,16Z)-docosapentaenoyl-CoA + 0.0278 (4Z,7Z,10Z,13Z,16Z,19Z)-docosahexaenoyl-CoA + 0.0004 (5Z,8Z,11Z)-eicosatrienoyl-CoA + 0.0116 (5Z,8Z,11Z,14Z,17Z)-eicosapentaenoyl-CoA + 0.0004 (6Z,9Z)-octadecadienoyl-CoA + 0.0025 (6Z,9Z,12Z,15Z)-octadecatetraenoyl-CoA + 0.0004 (6Z,9Z,12Z,15Z,18Z)-tetracosapentaenoyl-CoA + 0.0004 (6Z,9Z,12Z,15Z,18Z,21Z)-tetracosahexaenoyl-CoA + 0.0004 (7Z)-octadecenoyl-CoA + 0.0004 (7Z)-tetradecenoyl-CoA + 0.0014 (7Z,10Z,13Z,16Z)-docosatetraenoyl-CoA + 0.0059 (7Z,10Z,13Z,16Z,19Z)-docosapentaenoyl-CoA + 0.0004 (8Z,11Z)-eicosadienoyl-CoA + 0.0115 (8Z,11Z,14Z,17Z)-eicosatetraenoyl-CoA + 0.0004 (9E)-octadecenoyl-CoA + 0.0004 (9E)-tetradecenoyl-CoA + 0.0004 (9Z,12Z,15Z,18Z)-tetracosatetraenoyl-CoA + 0.0004 (9Z,12Z,15Z,18Z,21Z)-tetracosapentaenoyl-CoA + 0.0004 10,13,16,19-docosatetraenoyl-CoA + 0.0004 10,13,16-docosatrienoyl-CoA + 0.0004 12,15,18,21-tetracosatetraenoyl-CoA + 0.0004 13,16,19-docosatrienoyl-CoA + 0.0004 5-tetradecenoyl-CoA + 0.0004 7-hexadecenoyl-CoA + 0.0004 9-eicosenoyl-CoA + 0.0004 9-heptadecenoyl-CoA + 0.1083 arachidonyl-CoA + 0.025 cis-vaccenoyl-CoA + 0.0215 dihomo-gamma-linolenoyl-CoA + 0.0004 docosanoyl-CoA + 0.0004 eicosanoyl-CoA + 0.0029 gamma-linolenoyl-CoA + 0.0004 heneicosanoyl-CoA + 0.0004 heptadecanoyl-CoA + 0.0004 hexacosanoyl-CoA + 0.0004 hexacosenoyl-CoA + 0.0004 lauroyl-CoA + 0.0084 linolenoyl-CoA + 0.1915 linoleoyl-CoA + 0.0133 myristoyl-CoA + 0.0004 nonadecanoyl-CoA + 0.1545 oleoyl-CoA + 0.0219 palmitoleoyl-CoA + 0.222 palmitoyl-CoA + 0.0004 pentadecanoyl-CoA + 0.1498 stearoyl-CoA + 0.0004 tetracosanoyl-CoA + 0.0004 tricosanoyl-CoA + 0.0004 tridecanoyl-CoA  (cytosol) Closed in the default model.

21. MAR00553
   0.0001 (10Z)-heptadecenoyl-CoA + 0.0001 (11Z)-docosenoyl-CoA + 0.0001 (11Z)-eicosenoyl-CoA + 0.0001 (11Z,14Z)-eicosadienoyl-CoA + 0.0001 (11Z,14Z,17Z)-eicosatrienoyl-CoA + 0.0001 (13Z)-docosenoyl-CoA + 0.0001 (13Z)-eicosenoyl-CoA + 0.0001 (13Z)-octadecenoyl-CoA + 0.0001 (13Z,16Z)-docosadienoyl-CoA + 0.0001 (15Z)-tetracosenoyl-CoA + 0.0016 (4Z,7Z,10Z,13Z,16Z)-docosapentaenoyl-CoA + 0.0081 (4Z,7Z,10Z,13Z,16Z,19Z)-docosahexaenoyl-CoA + 0.0001 (5Z,8Z,11Z)-eicosatrienoyl-CoA + 0.0003 (5Z,8Z,11Z,14Z,17Z)-eicosapentaenoyl-CoA + 0.0001 (6Z,9Z)-octadecadienoyl-CoA + 0.0025 (6Z,9Z,12Z,15Z)-octadecatetraenoyl-CoA + 0.0001 (6Z,9Z,12Z,15Z,18Z)-tetracosapentaenoyl-CoA + 0.0001 (6Z,9Z,12Z,15Z,18Z,21Z)-tetracosahexaenoyl-CoA + 0.0001 (7Z)-octadecenoyl-CoA + 0.0001 (7Z)-tetradecenoyl-CoA + 0.0032 (7Z,10Z,13Z,16Z)-docosatetraenoyl-CoA + 0.0018 (7Z,10Z,13Z,16Z,19Z)-docosapentaenoyl-CoA + 0.0001 (8Z,11Z)-eicosadienoyl-CoA + 0.0001 (8Z,11Z,14Z,17Z)-eicosatetraenoyl-CoA + 0.0001 (9E)-octadecenoyl-CoA + 0.0001 (9E)-tetradecenoyl-CoA + 0.0001 (9Z,12Z,15Z,18Z)-tetracosatetraenoyl-CoA + 0.0001 (9Z,12Z,15Z,18Z,21Z)-tetracosapentaenoyl-CoA + 0.0001 10,13,16,19-docosatetraenoyl-CoA + 0.0001 10,13,16-docosatrienoyl-CoA + 0.0001 12,15,18,21-tetracosatetraenoyl-CoA + 0.0001 13,16,19-docosatrienoyl-CoA + 0.0001 5-tetradecenoyl-CoA + 0.0229 7-hexadecenoyl-CoA + 0.0001 9-eicosenoyl-CoA + 0.0001 9-heptadecenoyl-CoA + 0.0521 arachidonyl-CoA + 0.0217 cis-vaccenoyl-CoA + 0.0023 dihomo-gamma-linolenoyl-CoA + 0.0001 docosanoyl-CoA + 0.0001 eicosanoyl-CoA + 0.003 gamma-linolenoyl-CoA + 0.0001 heneicosanoyl-CoA + 0.0001 heptadecanoyl-CoA + 0.0001 hexacosanoyl-CoA + 0.0001 hexacosenoyl-CoA + 0.0001 lauroyl-CoA + 0.0119 linolenoyl-CoA + 0.281 linoleoyl-CoA + 0.0024 myristoyl-CoA + 0.0001 nonadecanoyl-CoA + 0.4226 oleoyl-CoA + 0.0001 palmitoleoyl-CoA + 0.12 palmitoyl-CoA + 0.0001 pentadecanoyl-CoA + 0.0384 stearoyl-CoA + 0.0001 tetracosanoyl-CoA + 0.0001 tricosanoyl-CoA + 0.0001 tridecanoyl-CoA -> acyl-CoA-bile-PC pool  (cytosol)
   Evidence: PMID 3111757

22. cholesterol-ester pool formation and breakdown
   cholesterol-ester pool <-> 0.0004 cholesterol-ester-10,13,16,19-docosa + 0.0004 cholesterol-ester-10,13,16-docosa + 0.0004 cholesterol-ester-10-hepta + 0.0004 cholesterol-ester-11,14,17-eico + 0.0004 cholesterol-ester-11,14-eicosa + 0.0004 cholesterol-ester-11-docose + 0.0004 cholesterol-ester-11-eico + 0.0004 cholesterol-ester-12,15,18,21-tetracosa + 0.0004 cholesterol-ester-13,16,19-doco + 0.0004 cholesterol-ester-13,16-docosa + 0.0004 cholesterol-ester-13-docose + 0.0004 cholesterol-ester-13-eicose + 0.0004 cholesterol-ester-13-octade + 0.0004 cholesterol-ester-15-tetra + 0.0278 cholesterol-ester-4,7,10,13,16,19-doco + 0.0038 cholesterol-ester-4,7,10,13,16-docosa + 0.0116 cholesterol-ester-5,8,11,14,17-eico + 0.0004 cholesterol-ester-5,8,11-eico + 0.0004 cholesterol-ester-5-tetra + 0.0004 cholesterol-ester-6,9,12,15,18,21-tetra + 0.0004 cholesterol-ester-6,9,12,15,18-tetraco + 0.0025 cholesterol-ester-6,9,12,15-octa + 0.0004 cholesterol-ester-6,9-octa + 0.0059 cholesterol-ester-7,10,13,16,19-docosa + 0.0014 cholesterol-ester-7,10,13,16-docosa + 0.0004 cholesterol-ester-7-hexa + 0.0004 cholesterol-ester-7-octade + 0.0004 cholesterol-ester-7-tetrade + 0.0115 cholesterol-ester-8,11,14,17-eico + 0.0004 cholesterol-ester-8,11-eico + 0.0004 cholesterol-ester-9,12,15,18,21-tetra + 0.0004 cholesterol-ester-9,12,15,18-tetraco + 0.0004 cholesterol-ester-9-eicose + 0.0004 cholesterol-ester-9-heptade + 0.0004 cholesterol-ester-9-octa + 0.0004 cholesterol-ester-9-tetrade + 0.1083 cholesterol-ester-arach + 0.025 cholesterol-ester-cis-vac + 0.0215 cholesterol-ester-dihomo-gamma + 0.0004 cholesterol-ester-docosa + 0.0004 cholesterol-ester-eico + 0.0029 cholesterol-ester-gamma-lin + 0.0004 cholesterol-ester-heneico + 0.0004 cholesterol-ester-hepta + 0.0004 cholesterol-ester-hexacosa + 0.0004 cholesterol-ester-hexecose + 0.0004 cholesterol-ester-laur + 0.1915 cholesterol-ester-lin + 0.0084 cholesterol-ester-linolen + 0.0133 cholesterol-ester-myrist + 0.0004 cholesterol-ester-nanode + 0.1545 cholesterol-ester-ol + 0.222 cholesterol-ester-palm + 0.0219 cholesterol-ester-palmn + 0.0004 cholesterol-ester-penta + 0.1498 cholesterol-ester-stea + 0.0004 cholesterol-ester-tetraco + 0.0004 cholesterol-ester-trico + 0.0004 cholesterol-ester-tridec  (endoplasmic reticulum)

23. MAR00031
   0.19 1,2-diacylglycerol-LD-TAG pool + 0.0014 1-acyl-PE pool + 0.0024 1-radyl-2-acyl-sn-glycero-3-phosphocholine + 0.0006 2-lysolecithin pool + 0.005 cholesterol + 0.34 cholesterol-ester pool + 0.0008 O-1-alk-1-enyl-2-acyl-sn-glycero-3-phosphoethanolamine + 0.0092 PC-LD pool + 0.0034 PE-LD pool + 0.0016 PI pool + 0.0002 PS-LD pool + 0.0004 SM pool + 0.44 TAG-LD pool + 0.005 fatty acid pool -> lipid droplet  (cytosol)
   Genes: PLIN3 or FITM1 or PLIN2 or PLIN1 or PLIN4 or BSCL2 or CIDEA or FITM2 Closed in the default model.

24. MAR00032
   lipid droplet -> 0.19 1,2-diacylglycerol-LD-TAG pool + 0.0014 1-acyl-PE pool + 0.0024 1-radyl-2-acyl-sn-glycero-3-phosphocholine + 0.0006 2-lysolecithin pool + 0.005 cholesterol + 0.34 cholesterol-ester pool + 0.0008 O-1-alk-1-enyl-2-acyl-sn-glycero-3-phosphoethanolamine + 0.0092 PC-LD pool + 0.0034 PE-LD pool + 0.0016 PI pool + 0.0002 PS-LD pool + 0.0004 SM pool + 0.44 TAG-LD pool + 0.005 fatty acid pool  (cytosol)
   Genes: PRKACA or PRKACB or PRKACG or FABP4 or PPP1CA or PPP1CC or PPP1CB Closed in the default model.

25. Fatty acid pool formation and breakdown
   fatty acid pool -> 0.0004 (10Z)-heptadecenoic acid + 0.0004 (11Z,14Z)-eicosadienoic acid + 0.0004 (11Z,14Z,17Z)-eicosatrienoic acid + 0.0004 (13Z)-eicosenoic acid + 0.0004 (13Z)-octadecenoic acid + 0.0004 (13Z,16Z)-docosadienoic acid + 0.0038 (4Z,7Z,10Z,13Z,16Z)-DPA + 0.0004 (6Z,9Z)-octadecadienoic acid + 0.0004 (6Z,9Z,12Z,15Z,18Z)-TPA + 0.0004 (6Z,9Z,12Z,15Z,18Z,21Z)-THA + 0.0004 (7Z)-octadecenoic acid + 0.0004 (7Z)-tetradecenoic acid + 0.0004 (9E)-tetradecenoic acid + 0.0004 (9Z,12Z,15Z,18Z)-TTA + 0.0004 (9Z,12Z,15Z,18Z,21Z)-TPA + 0.0004 10,13,16,19-docosatetraenoic acid + 0.0004 10,13,16-docosatriynoic acid + 0.0004 12,15,18,21-tetracosatetraenoic acid + 0.0004 13,16,19-docosatrienoic acid + 0.0004 7-palmitoleic acid + 0.0004 8,11-eicosadienoic acid + 0.0004 9-eicosenoic acid + 0.0004 9-heptadecylenic acid + 0.0014 adrenic acid + 0.1083 arachidonate + 0.0004 behenic acid + 0.0004 cerotic acid + 0.0004 cis-cetoleic acid + 0.0004 cis-erucic acid + 0.0004 cis-gondoic acid + 0.025 cis-vaccenic acid + 0.0278 DHA + 0.0215 dihomo-gamma-linolenate + 0.0059 DPA + 0.0004 eicosanoate + 0.0004 elaidate + 0.0116 EPA + 0.0029 gamma-linolenate + 0.0004 henicosanoic acid + 0.0004 lauric acid + 0.0004 lignocerate + 0.1915 linoleate + 0.0084 linolenate + 0.0004 margaric acid + 0.0004 mead acid + 0.0133 myristic acid + 0.0004 nervonic acid + 0.0004 nonadecylic acid + 0.1545 oleate + 0.0115 omega-3-arachidonic acid + 0.222 palmitate + 0.0219 palmitolate + 0.0004 pentadecylic acid + 0.0004 physeteric acid + 0.1498 stearate + 0.0025 stearidonic acid + 0.0004 tricosanoic acid + 0.0004 tridecylic acid + 0.0004 ximenic acid  (cytosol) Closed in the default model.

Genes: MGLL, ABHD12, ABHD6, LPL, PLIN3, FITM1, PLIN2, PLIN1, PLIN4, BSCL2, CIDEA, FITM2, PRKACA, PRKACB, PRKACG, FABP4, PPP1CA, PPP1CC, PPP1CB